One subsystem of Carnobacterium_0 (cgj-tang/MAMBO_MCMC_run), a genome-scale metabolic model of an organism or community that the file does not name: 4 reactions and 5 genes.
The model file names no subsystems; reactions are grouped by the subsystem or pathway that their identifiers have in BiGG, VMH, KEGG or MetaCyc, so a group may be only a fragment of its pathway.

1. membrane alanyl aminopeptidase, EC 3.4.11.1, 3.4.11.2, 3.4.11.23
   H2O + Cys-Gly <=> Glycine + L-Cysteine  (cytosol_0)
   Genes: (kb|g.924.peg.2038) or ((kb|g.924.peg.611) or (kb|g.924.peg.1015))

2. gamma-L-Glutamyl-L-cysteine:glycine ligase (ADP-forming), EC 6.3.2.3
   ATP + Glycine + gamma-Glutamylcysteine => ADP + Phosphate + GSH + H+  (cytosol_0)
   Genes: kb|g.924.peg.2219

3. glutathione:NADP+ oxidoreductase, EC 1.6.4.2, 1.8.1.7
   NADP + 2 GSH <=> NADPH + H+ + Oxidized glutathione  (cytosol_0)
   Genes: kb|g.924.peg.563

4. L-Glutamate:L-cysteine gamma-ligase (ADP-forming), EC 6.3.2.2
   ATP + L-Glutamate + L-Cysteine => ADP + Phosphate + H+ + gamma-Glutamylcysteine  (cytosol_0)
   Genes: kb|g.924.peg.2219

Subsystem: Glutathione metabolism